workspaceFinalTests12thSep (franciscozorrilla/Chalmers-iGEM2018): Biosynthesis of amino acids
Organism: an organism or community that the file does not name
122 reactions and 131 genes.

reaction | equation | compartment | EC | gene rule | PMID
3-isopropylmalate dehydratase | (2R,3S)-3-isopropylmalate ⇌ 2-isopropylmaleic acid + H2O | system | 4.2.1.33 | KQC43886.1 | -
2-isopropylmalate hydratase | 2-isopropylmaleic acid + H2O ⇌ 2-isopropylmalate | system | 4.2.1.33 | KQC43886.1 | -
3-isopropylmalate dehydrogenase | (2R,3S)-3-isopropylmalate + NAD → (2S)-2-isopropyl-3-oxosuccinate + H+ + NADH | system | 1.1.1.85 | KQC45281.1 or KQC45797.1 | -
2-oxo-4-methyl-3-carboxypentanoate decarboxylation | (2S)-2-isopropyl-3-oxosuccinate + H+ → 4-methyl-2-oxopentanoate + CO2 | system | 2.6.1.42 | KQC42840.1 or KQC43370.1 | -
leucine transaminase | 2-oxoglutarate + L-leucine ⇌ 4-methyl-2-oxopentanoate + L-glutamate | system | 2.6.1.42 | KQC42840.1 or KQC43370.1 | -
2-aminoadipate transaminase | 2-oxoadipic acid + L-glutamate ⇌ 2-oxoglutarate + L-2-aminoadipate | system | 2.6.1.39, 2.6.1.57, 2.6.1.7 | KQC43024.1 or KQC44052.1 or KQC44463.1 | -
aspartate transaminase | 2-oxoglutarate + L-aspartate ⇌ L-glutamate + oxaloacetate | system | 2.6.1.1 | KQC42154.1 or KQC42727.1 | -
acteylornithine transaminase | 2-acetamido-5-oxopentanoate + L-glutamate → 2-oxoglutarate + N(2)-acetyl-L-ornithine | system | 2.6.1.11 | KQC41265.1 | -
glutamate synthase (NADH2) | 2-oxoglutarate + H+ + L-glutamine + NADH → 2 L-glutamate + NAD | system | 1.4.1.14 | KQC45118.1 | -
aspartate transaminase | L-glutamate + oxaloacetate → 2-oxoglutarate + L-aspartate | system | 2.6.1.1 | KQC42154.1 or KQC42727.1 | -
homocitrate synthase | 2-oxoglutarate + acetyl-CoA + H2O → CoA + H+ + homocitrate | system | 2.3.3.14 | KQC45082.1 or KQC45128.1 | -
2-methylcitrate dehydratase | homocitrate ⇌ but-1-ene-1,2,4-tricarboxylic acid + H2O | system | 4.2.1.36 | KQC44750.1 | -
homoacontinate hydratase | but-1-ene-1,2,4-tricarboxylic acid + H2O ⇌ homoisocitrate | system | 4.2.1.36 | KQC42388.1 or KQC43149.1 or KQC44750.1 | -
homoisocitrate dehydrogenase | homoisocitrate + NAD → 2-oxoadipic acid + CO2 + H+ + NADH | system | 1.1.1.87 | KQC41021.1 or KQC43295.1 | -
isocitrate dehydrogenase (NADP) | isocitrate + NADP(+) ⇌ 2-oxoglutarate + CO2 + NADPH | system | 1.1.1.42 | KQC41362.1 or KQC42281.1 or KQC45020.1 | -
isoleucine transaminase | 2-oxoglutarate + L-isoleucine ⇌ (S)-3-methyl-2-oxopentanoate + L-glutamate | system | 2.6.1.42 | KQC42840.1 or KQC43370.1 | -
glutamate 5-kinase | ATP + L-glutamate → ADP + L-gamma-glutamyl phosphate | system | 2.7.2.11 | KQC43540.1 or KQC44694.1 | -
glutamate-5-semialdehyde dehydrogenase | H+ + L-gamma-glutamyl phosphate + NADPH → L-glutamic 5-semialdehyde + NADP(+) + phosphate | system | 1.2.1.41 | KQC40854.1 | -
isocitrate dehydrogenase (NADP+), peroxisomal | isocitrate + NADP(+) → 2-oxoglutarate + CO2 + NADPH | system | 1.1.1.42 | KQC41362.1 or KQC42281.1 or KQC45020.1 | -
L-alanine transaminase | 2-oxoglutarate + L-alanine ⇌ L-glutamate + pyruvate | system | 2.6.1.2 | KQC42211.1 or KQC44857.1 | -
glutamine synthetase | ammonium + ATP + L-glutamate → ADP + H+ + L-glutamine + phosphate | system | 6.3.1.2 | KQC40652.1 | -
anthranilate synthase | chorismate + L-glutamine → anthranilate + H+ + L-glutamate + pyruvate | system | 4.1.3.27 | KQC44405.1 and KQC42815.1 | -
anthranilate phosphoribosyltransferase | anthranilate + PRPP → diphosphate + N-(5-phospho-beta-D-ribosyl)anthranilate | system | 2.4.2.18 | KQC44644.1 | -
phosphoribosylanthranilate isomerase | N-(5-phospho-beta-D-ribosyl)anthranilate → 1-(2-carboxyphenylamino)-1-deoxy-D-ribulose 5-phosphate | system | 5.3.1.24 | KQC44959.1 | -
indole-3-glycerol-phosphate synthase | 1-(2-carboxyphenylamino)-1-deoxy-D-ribulose 5-phosphate + H+ → 1-C-(indol-3-yl)glycerol 3-phosphate + CO2 + H2O | system | 4.1.1.48, 4.1.3.27 | KQC42815.1 | -
tryptophan synthase (indoleglycerol phosphate) | 1-C-(indol-3-yl)glycerol 3-phosphate + L-serine → glyceraldehyde 3-phosphate + H2O + L-tryptophan | system | 4.2.1.20 | KQC43903.1 | -
fructose-bisphosphate aldolase | D-fructose 1,6-bisphosphate ⇌ dihydroxyacetone phosphate + glyceraldehyde 3-phosphate | system | 4.1.2.13 | KQC42685.1 | -
D-fructose 1-phosphate D-glyceraldehyde-3-phosphate-lyase | D-fructose 1-phosphate ⇌ D-glyceraldehyde + dihydroxyacetone phosphate | system | 4.1.2.13 | KQC42685.1 | -
sedoheptulose 1,7-bisphosphate D-glyceraldehyde-3-phosphate-lyase | sedoheptulose 1,7-bisphosphate ⇌ D-erythrose 4-phosphate + dihydroxyacetone phosphate | system | 4.1.2.13 | KQC42685.1 | -
2-deoxy-D-arabino-heptulosonate 7-phosphate synthetase | D-erythrose 4-phosphate + H2O + phosphoenolpyruvate → 7-phospho-2-dehydro-3-deoxy-D-arabino-heptonic acid + phosphate | system | 2.5.1.54 | KQC44935.1 or KQC45645.1 | -
3-dehydroquinate synthase | 7-phospho-2-dehydro-3-deoxy-D-arabino-heptonic acid → 3-dehydroquinate + phosphate | system | 1.1.1.25, 2.5.1.19, 2.7.1.71, 4.2.1.10, 4.2.3.4 | KQC44845.1 | -
3-dehydroquinate dehydratase | 3-dehydroquinate → 3-dehydroshikimate + H2O | system | 1.1.1.25, 2.5.1.19, 2.7.1.71, 4.2.1.10, 4.2.3.4 | KQC44845.1 | -
shikimate dehydrogenase | 3-dehydroshikimate + H+ + NADPH → NADP(+) + shikimate | system | 1.1.1.25, 2.5.1.19, 2.7.1.71, 4.2.1.10, 4.2.3.4 | KQC44845.1 | -
shikimate kinase | ATP + shikimate → 3-phosphoshikimic acid + ADP + H+ | system | 1.1.1.25, 2.5.1.19, 2.7.1.71, 4.2.1.10, 4.2.3.4 | KQC44845.1 | -
3-phosphoshikimate 1-carboxyvinyltransferase | 3-phosphoshikimic acid + phosphoenolpyruvate → 5-O-(1-carboxyvinyl)-3-phosphoshikimic acid + phosphate | system | 1.1.1.25, 2.5.1.19, 2.7.1.71, 4.2.1.10, 4.2.3.4 | KQC44845.1 | -
chorismate synthase | 5-O-(1-carboxyvinyl)-3-phosphoshikimic acid → chorismate + phosphate | system | 4.2.3.5 | KQC44007.1 | -
chorismate mutase | chorismate → prephenate | system | 5.4.99.5 | KQC40670.1 | -
prephenate dehydratase | H+ + prephenate → CO2 + H2O + keto-phenylpyruvate | system | 4.2.1.51 | KQC41628.1 | -
phenylalanine transaminase | 2-oxoglutarate + L-phenylalanine ⇌ keto-phenylpyruvate + L-glutamate | system | 2.6.1.39, 2.6.1.57 | KQC44052.1 | -
histidinol-phosphate transaminase | 3-(imidazol-4-yl)-2-oxopropyl dihydrogen phosphate + L-glutamate → 2-oxoglutarate + L-histidinol phosphate | system | 2.6.1.9 | KQC43312.1 | -
L-erythro-4-hydroxyglutamate:2-oxoglutarate aminotransferase | 2-oxoglutarate + erythro-4-hydroxy-L-glutamic acid → 4-hydroxy-2-oxoglutarate + L-glutamate | system | 2.6.1.1 | KQC42154.1 or KQC42727.1 | -
N-acteylglutamate synthase | acetyl-CoA + L-glutamate → CoA + H+ + N-acetyl-L-glutamate | system | 2.3.1.1, 2.3.1.35 | KQC41820.1 or KQC43034.1 | -
acetylglutamate kinase | ATP + N-acetyl-L-glutamate → ADP + N-acetyl-L-gamma-glutamyl phosphate | system | 1.2.1.38, 2.7.2.8 | KQC44383.1 | -
N-acetyl-g-glutamyl-phosphate reductase | H+ + N-acetyl-L-gamma-glutamyl phosphate + NADPH → 2-acetamido-5-oxopentanoate + NADP(+) + phosphate | system | 1.2.1.38, 2.7.2.8 | KQC44383.1 | -
ornithine transacetylase | L-glutamate + N(2)-acetyl-L-ornithine → N-acetyl-L-glutamate + ornithine | system | 2.3.1.1, 2.3.1.35 | KQC41820.1 | -
ornithine carbamoyltransferase | carbamoyl phosphate + ornithine → H+ + L-citrulline + phosphate | system | 2.1.3.3 | KQC43049.1 | -
argininosuccinate synthase | ATP + L-aspartate + L-citrulline ⇌ (N(omega)-L-arginino)succinic acid + AMP + diphosphate + H+ | system | 6.3.4.5 | KQC41190.1 | -
argininosuccinate lyase | (N(omega)-L-arginino)succinic acid ⇌ fumarate + L-arginine | system | 4.3.2.1 | KQC43555.1 | -
arginase | H2O + L-arginine → ornithine + urea | system | 3.5.3.1 | KQC40521.1 or KQC45837.1 | -
phosphoserine transaminase | 3-phospho-hydroxypyruvate + L-glutamate → 2-oxoglutarate + 3-phospho-serine | system | 2.6.1.52 | KQC40978.1 | -
tryptophan transaminase | 2-oxoglutarate + L-tryptophan → indole-3-pyruvate + L-glutamate | system | 2.6.1.39, 2.6.1.57 | KQC44052.1 | -
saccharopine dehydrogenase (NADP, L-glutamate forming) | H+ + L-allysine + L-glutamate + NADPH → H2O + L-saccharopine + NADP(+) | system | 1.5.1.10 | KQC41304.1 | -
saccharopine dehydrogenase (NAD, L-lysine forming) | H2O + L-saccharopine + NAD → 2-oxoglutarate + H+ + L-lysine + NADH | system | 1.5.1.7 | KQC43177.1 | -
tyrosine transaminase | 3-(4-hydroxyphenyl)pyruvate + L-glutamate ⇌ 2-oxoglutarate + L-tyrosine | system | 2.6.1.39, 2.6.1.57 | KQC44052.1 | -
valine transaminase | 2-oxoglutarate + L-valine ⇌ 3-methyl-2-oxobutanoate + L-glutamate | system | 2.6.1.42 | KQC42840.1 or KQC43370.1 | -
2-isopropylmalate synthase | 3-methyl-2-oxobutanoate + acetyl-CoA + H2O → 2-isopropylmalate + CoA + H+ | system | 2.3.3.13 | KQC41047.1 or KQC41447.1 | -
tyrosine transaminase | 3-(4-hydroxyphenyl)pyruvate + L-glutamate → 2-oxoglutarate + L-tyrosine | system | 2.6.1.1 | KQC42154.1 or KQC42727.1 | -
phosphoserine phosphatase (L-serine) | 3-phospho-serine + H2O → L-serine + phosphate | system | 3.1.3.3 | KQC43693.1 | -
cystathionine beta-synthase | L-homocysteine + L-serine → H2O + L-cystathionine | system | 4.2.1.22 | KQC43740.1 or KQC43868.1 | -
cystathionine b-lyase | H2O + L-cystathionine → ammonium + L-homocysteine + pyruvate | system | 4.4.1.8 | KQC44037.1 or KQC44105.1 | -
5-methyltetrahydropteroyltriglutamate-homocysteine S-methyltransferase | 5-methyltetrahydropteroyltri-L-glutamic acid + L-homocysteine → L-methionine + tetrahydropteroyltri-L-glutamic acid | system | 2.1.1.14 | KQC44406.1 | -
methionine adenosyltransferase | ATP + H2O + L-methionine → diphosphate + phosphate + S-adenosyl-L-methionine | system | 2.5.1.6 | KQC42287.1 or KQC44508.1 | -
methionine synthase | 5-methyltetrahydrofolate + L-homocysteine → H+ + L-methionine + THF | system | 2.1.1.14 | KQC44406.1 | -
glycine hydroxymethyltransferase | L-serine + THF ⇌ 5,10-methylenetetrahydrofolate + H2O + L-glycine | system | 2.1.2.1 | KQC42182.1 or KQC45660.1 | -
2-aceto-2-hydroxybutanoate synthase | 2-oxobutanoate + H+ + pyruvate → (S)-2-acetyl-2-hydroxybutanoate + CO2 | system | 2.2.1.6 | KQC41862.1 or (KQC45275.1 and KQC41862.1) | -
ketol-acid reductoisomerase (2-aceto-2-hydroxybutanoate) | (S)-2-acetyl-2-hydroxybutanoate + H+ + NADPH → (2R,3R)-2,3-dihydroxy-3-methylpentanoate + NADP(+) | system | 1.1.1.86 | KQC42433.1 | -
dihydroxy-acid dehydratase (2,3-dihydroxy-3-methylpentanoate) | (2R,3R)-2,3-dihydroxy-3-methylpentanoate → (S)-3-methyl-2-oxopentanoate + H2O | system | 4.2.1.9 | KQC42958.1 | -
acetolactate synthase | H+ + 2 pyruvate → 2-acetyllactic acid + CO2 | system | 2.2.1.6 | KQC41862.1 or (KQC45275.1 and KQC41862.1) | -
acetohydroxy acid isomeroreductase | 2-acetyllactic acid + H+ + NADPH → (R)-2,3-dihydroxy-3-methylbutanoate + NADP(+) | system | 1.1.1.86 | KQC42433.1 | -
dihydroxy-acid dehydratase (2,3-dihydroxy-3-methylbutanoate) | (R)-2,3-dihydroxy-3-methylbutanoate → 3-methyl-2-oxobutanoate + H2O | system | 4.2.1.9 | KQC42958.1 | -
pyruvate carboxylase | ATP + bicarbonate + pyruvate → ADP + H+ + oxaloacetate + phosphate | system | 6.4.1.1 | KQC43932.1 or KQC45608.1 or KQC45617.1 | -
2-methylcitrate synthase | H2O + oxaloacetate + propionyl-CoA → 2-methylcitrate + CoA + H+ | system | 2.3.3.1 | KQC40623.1 or KQC41353.1 or KQC45267.1 | -
citrate synthase | acetyl-CoA + H2O + oxaloacetate → citrate + CoA + H+ | system | 2.3.3.1, 2.3.3.16 | KQC40623.1 or KQC41353.1 or KQC45267.1 | -
citrate to cis-aconitate(3-) | citrate ⇌ cis-aconitate + H2O | system | 4.2.1.3 | KQC42388.1 or KQC43149.1 | -
cis-aconitate(3-) to isocitrate | cis-aconitate + H2O ⇌ isocitrate | system | 4.2.1.3 | KQC42388.1 or KQC43149.1 | -
isocitrate dehydrogenase (NAD+) | isocitrate + NAD → 2-oxoglutarate + CO2 + NADH | system | 1.1.1.41 | KQC41021.1 or (KQC41387.1 and KQC41021.1) or KQC41387.1 or KQC43295.1 | -
cystathionine g-lyase | H2O + L-cystathionine → 2-oxobutanoate + ammonium + L-cysteine | system | 4.4.1.1 | KQC45748.1 | -
cystathionine gamma-synthase | L-cysteine + O-acetyl-L-homoserine → acetate + H+ + L-cystathionine | system | 2.5.1.48 | KQC41692.1 or KQC42079.1 or KQC42858.1 | -
O-succinylhomoserine lyase (L-cysteine) | L-cysteine + O-succinyl-L-homoserine ⇌ H+ + L-cystathionine + succinate | system | 4.4.1.1 | KQC41692.1 or KQC42079.1 or KQC42858.1 or KQC45748.1 | -
L-serine deaminase | L-serine → ammonium + pyruvate | system | 4.3.1.17, 4.3.1.19 | KQC43360.1 or KQC45318.1 | -
histidinol-phosphatase | H2O + L-histidinol phosphate → L-histidinol + phosphate | system | 3.1.3.15 | KQC44133.1 | -
histidinol dehydrogenase | H2O + L-histidinol + 2 NAD → 3 H+ + L-histidine + 2 NADH | system | 1.1.1.23, 3.5.4.19, 3.6.1.31 | KQC45289.1 | -
transaldolase | glyceraldehyde 3-phosphate + sedoheptulose 7-phosphate ⇌ D-erythrose 4-phosphate + D-fructose 6-phosphate | system | 2.2.1.2 | KQC42432.1 or KQC43839.1 | -
transketolase 2 | D-erythrose 4-phosphate + D-xylulose 5-phosphate ⇌ D-fructose 6-phosphate + glyceraldehyde 3-phosphate | system | 2.2.1.1 | KQC40682.1 or KQC45526.1 | -
phosphofructokinase | ATP + D-fructose 6-phosphate → ADP + D-fructose 1,6-bisphosphate + H+ | system | 2.7.1.11 | (KQC43665.1 and KQC41955.1) or KQC41955.1 or KQC43665.1 | -
glyceraldehyde-3-phosphate dehydrogenase | glyceraldehyde 3-phosphate + NAD + phosphate ⇌ 1,3-bisphospho-D-glycerate + H+ + NADH | system | 1.2.1.12 | KQC42965.1 or KQC43016.1 or KQC43708.1 | -
diphosphoglyceromutase | 1,3-bisphospho-D-glycerate ⇌ 2,3-bisphospho-D-glyceric acid + H+ | system | 5.4.2.11 | KQC41188.1 or KQC42765.1 or KQC44984.1 | -
phosphoglycerate kinase | 1,3-bisphospho-D-glycerate + ADP ⇌ 3-phosphonato-D-glycerate(3-) + ATP | system | 2.7.2.3 | KQC45261.1 | -
phosphoglycerate dehydrogenase | 3-phosphonato-D-glycerate(3-) + NAD → 3-phospho-hydroxypyruvate + H+ + NADH | system | 1.1.1.399, 1.1.1.95 | KQC43280.1 or KQC44396.1 | -
phosphoglycerate mutase | 3-phosphonato-D-glycerate(3-) ⇌ 2-phospho-D-glyceric acid | system | 5.4.2.11 | KQC41188.1 or KQC42765.1 or KQC44984.1 | -
enolase | 2-phospho-D-glyceric acid ⇌ H2O + phosphoenolpyruvate | system | 4.2.1.11 | KQC40366.1 or KQC40794.1 or KQC42074.1 or KQC43404.1 or KQC43652.1 | -
pyruvate kinase | ADP + H+ + phosphoenolpyruvate → ATP + pyruvate | system | 2.7.1.40 | KQC40835.1 or KQC45720.1 | -
transketolase 1 | D-xylulose 5-phosphate + ribose-5-phosphate ⇌ glyceraldehyde 3-phosphate + sedoheptulose 7-phosphate | system | 2.2.1.1 | KQC40682.1 or KQC45526.1 | -
triose-phosphate isomerase | dihydroxyacetone phosphate ⇌ glyceraldehyde 3-phosphate | system | 5.3.1.1 | KQC44925.1 | -
phosphofructokinase (s7p) | ATP + sedoheptulose 7-phosphate → ADP + H+ + sedoheptulose 1,7-bisphosphate | system | 2.7.1.11 | (KQC43665.1 and KQC41955.1) or KQC41955.1 or KQC43665.1 | -
sedoheptulose bisphosphatase | sedoheptulose 1,7-bisphosphate → phosphate + sedoheptulose 7-phosphate | system | 3.1.3.37 | KQC42591.1 | -
Imidazole-glycerol-3-phosphate synthase | 5-[(5-phospho-1-deoxy-D-ribulos-1-ylamino)methylideneamino]-1-(5-phospho-D-ribosyl)imidazole-4-carboxamide + L-glutamine → AICAR + D-erythro-1-(imidazol-4-yl)glycerol 3-phosphate + H+ + L-glutamate | system | 2.4.2.-, 4.1.3.- | KQC45644.1 | -
imidazoleglycerol-phosphate dehydratase | D-erythro-1-(imidazol-4-yl)glycerol 3-phosphate → 3-(imidazol-4-yl)-2-oxopropyl dihydrogen phosphate + H2O | system | 4.2.1.19 | KQC40961.1 | -
aspartate kinase | ATP + L-aspartate → 4-phospho-L-aspartate + ADP | system | 2.7.2.4 | KQC44364.1 | -
aspartate-semialdehyde dehydrogenase | 4-phospho-L-aspartate + H+ + NADPH → L-aspartate 4-semialdehyde + NADP(+) + phosphate | system | 1.2.1.11 | KQC44820.1 | -
homoserine dehydrogenase (NADH) | H+ + L-aspartate 4-semialdehyde + NADH → L-homoserine + NAD | system | 1.1.1.3 | KQC42848.1 | -
homoserine kinase | ATP + L-homoserine → ADP + H+ + O-phospho-L-homoserine | system | 2.7.1.39 | KQC43548.1 | -
threonine synthase | H2O + O-phospho-L-homoserine → L-threonine + phosphate | system | 4.2.3.1 | KQC45228.1 | -
L-threonine deaminase | L-threonine → 2-oxobutanoate + ammonium | system | 4.3.1.17, 4.3.1.19 | KQC42822.1 or KQC43360.1 or KQC44400.1 or KQC45318.1 | -
threonine aldolase | L-threonine → acetaldehyde + L-glycine | system | 4.1.2.48 | KQC44272.1 | -
homoserine dehydrogenase (NADP) | H+ + L-aspartate 4-semialdehyde + NADPH → L-homoserine + NADP(+) | system | 1.1.1.3 | KQC42848.1 | -
L-aminoadipate-semialdehyde dehydrogenase (NADPH) | ATP + H+ + L-2-aminoadipate + NADPH → AMP + diphosphate + L-allysine + NADP(+) | system | 1.2.1.31, 1.2.1.95, 2.7.8.7 | KQC45525.1 and KQC44011.1 | -
4-hydroxy-L-threonine synthase | 4-(phosphonooxy)-L-threonine + H2O → 4-hydroxy-L-threonine + phosphate | system | 4.2.3.1 | KQC45228.1 | -
cysteine synthase | hydrogen sulfide + O-acetyl-L-serine → acetate + H+ + L-cysteine | system | 2.5.1.47, 2.5.1.49 | KQC42387.1 | -
L-allo-threonine aldolase | L-allothreonine → acetaldehyde + L-glycine | system | 4.1.2.48 | KQC44272.1 | -
L-hydroxyproline reductase (NADP) | 1-pyrroline-3-hydroxy-5-carboxylic acid + 2 H+ + NADPH → L-proline + NADP(+) | system | 1.5.1.2 | KQC44335.1 | -
O-acetylhomoserine (thiol)-lyase | methanethiol + O-acetyl-L-homoserine → acetate + H+ + L-methionine | system | 2.5.1.47, 2.5.1.49 | KQC42387.1 | -
O-acetylhomoserine (thiol)-lyase | hydrogen sulfide + O-acetyl-L-homoserine → acetate + H+ + L-homocysteine | system | 2.5.1.47, 2.5.1.49 | KQC42387.1 | -
pyrroline-5-carboxylate reductase | 1-pyrroline-5-carboxylate + 2 H+ + NADPH → L-proline + NADP(+) | system | 1.5.1.2 | KQC44335.1 | -
ribose-5-phosphate isomerase | D-ribulose 5-phosphate ⇌ ribose-5-phosphate | system | 5.3.1.6 | KQC41057.1 | -
phosphoribosylpyrophosphate synthetase | ATP + ribose-5-phosphate → AMP + H+ + PRPP | system | 2.7.6.1 | (KQC45358.1 and KQC41193.1) or KQC41193.1 or KQC42789.1 or KQC43583.1 or KQC44414.1 or KQC45358.1 | -
ATP phosphoribosyltransferase | ATP + PRPP → 5-phosphoribosyl-ATP + diphosphate | system | 2.4.2.17 | KQC44367.1 | -
phosphoribosyl-ATP pyrophosphatase | 5-phosphoribosyl-ATP + H2O → 1-(5-phosphoribosyl)-5'-AMP + diphosphate + H+ | system | 1.1.1.23, 3.5.4.19, 3.6.1.31 | KQC45289.1 | -
phosphoribosyl-AMP cyclohydrolase | 1-(5-phosphoribosyl)-5'-AMP + H2O → 1-(5-phospho-D-ribosyl)-5-[(5-phospho-D-ribosylamino)methylideneamino]imidazole-4-carboxamide | system | 1.1.1.23, 3.5.4.19, 3.6.1.31 | KQC45289.1 | -
1-(5-phosphoribosyl)-5-[(5-phosphoribosylamino)methylideneamino)imidazole-4-carboxamide isomerase | 1-(5-phospho-D-ribosyl)-5-[(5-phospho-D-ribosylamino)methylideneamino]imidazole-4-carboxamide → 5-[(5-phospho-1-deoxy-D-ribulos-1-ylamino)methylideneamino]-1-(5-phospho-D-ribosyl)imidazole-4-carboxamide | system | 5.3.1.16 | KQC43228.1 or KQC43234.1 | -
ribulose 5-phosphate 3-epimerase | D-ribulose 5-phosphate ⇌ D-xylulose 5-phosphate | system | 5.1.3.1 | KQC43079.1 | -
raffinose invertase | raffinose → D-fructose + melibiose | system | 5.3.1.16 | KQC43228.1 or KQC43234.1 | -

Genes: KQC43228.1, KQC43234.1, KQC41862.1, KQC45275.1, KQC43024.1, KQC44052.1, KQC44463.1, KQC44935.1, KQC45645.1, KQC43886.1, KQC41047.1, KQC41447.1, KQC44750.1, KQC40623.1, KQC41353.1, KQC45267.1, KQC42840.1, KQC43370.1, KQC44845.1, KQC45281.1, KQC45797.1, KQC45228.1, KQC44406.1, KQC42433.1, KQC44383.1, KQC41265.1, KQC44644.1, KQC44405.1, KQC42815.1, KQC40521.1, KQC45837.1, KQC43555.1, KQC41190.1, KQC44364.1, KQC42154.1, KQC42727.1, KQC44820.1, KQC44367.1, KQC40670.1, KQC44007.1, KQC42388.1, KQC43149.1, KQC44037.1, KQC44105.1, KQC43740.1, KQC43868.1, KQC45748.1, KQC41692.1, KQC42079.1, KQC42858.1, KQC42387.1, KQC42685.1, KQC42958.1, KQC41188.1, KQC42765.1, KQC44984.1, KQC40366.1, KQC40794.1, KQC42074.1, KQC43404.1, KQC43652.1, KQC43540.1, KQC44694.1, KQC45118.1, KQC40854.1, KQC40652.1, KQC42965.1, KQC43016.1, KQC43708.1, KQC42182.1, KQC45660.1, KQC45289.1, KQC44133.1, KQC43312.1, KQC45082.1, KQC45128.1, KQC41021.1, KQC43295.1, KQC42848.1, KQC43548.1, KQC45644.1, KQC40961.1, KQC41387.1, KQC41362.1, KQC42281.1, KQC45020.1, KQC42211.1, KQC44857.1, KQC44272.1, KQC45525.1, KQC44011.1, KQC44335.1, KQC43360.1, KQC45318.1, KQC42822.1, KQC44400.1, KQC42287.1, KQC44508.1, KQC41820.1, KQC43034.1, KQC43049.1, KQC43665.1, KQC41955.1, KQC43280.1, KQC44396.1, KQC45261.1, KQC44959.1, KQC45358.1, KQC41193.1, KQC42789.1, KQC43583.1, KQC44414.1, KQC43693.1, KQC40978.1, KQC41628.1, KQC43932.1, KQC45608.1, KQC45617.1, KQC40835.1, KQC45720.1, KQC41057.1, KQC43079.1, KQC43177.1, KQC41304.1, KQC42432.1, KQC43839.1, KQC40682.1, KQC45526.1, KQC44925.1, KQC43903.1, KQC42591.1